Xylan Metabolism in an organism or community that the file does not name
Subsystem of SRR9205716.asm1 (Gibbons-Lab/2021_microbiome_course_data), a genome-scale metabolic model of an organism or community that the file does not name. It holds 5 reactions and 4 genes.
The model file names no subsystems; reactions are grouped by the subsystem or pathway that their identifiers have in BiGG, VMH, KEGG or MetaCyc, so a group may be only a fragment of its pathway.

- H2O + Xylan (4 backbone units, 1 glcur side chain) <=> D-Glucuronate + Xylotetraose in the cytosol. Alpha-glucuronidase, de-branching xylan, encoded by k141_129_82.
- 3 H2O + Xylotetraose <=> 4 D-Xylose in the cytosol. Exo-xylosidase, encoded by k141_77_55 or k141_99_228.
- 2 H2O + Xylotriose <=> 3 D-Xylose in the cytosol. Exo-xylosidase, encoded by k141_77_55 or k141_99_228.
- H2O + Xylobiose <=> 2 D-Xylose in the cytosol. Exo-xylosidase, encoded by k141_77_55 or k141_99_228.
- H2O + Xylan (8 backbone units, 2 glcur side chain) => 2 Xylan (4 backbone units, 1 glcur side chain) in the extracellular space. Xylanase (endo-acting) (extracellular), encoded by k141_129_80.

Genes: k141_129_82, k141_77_55, k141_99_228, k141_129_80